One subsystem of 1260.0 (lanl/friendlyNets), a genome-scale metabolic model of Finegoldia magna: 3 reactions and 1 gene.
The model file names no subsystems; reactions are grouped by the subsystem or pathway that their identifiers have in BiGG, VMH, KEGG or MetaCyc, so a group may be only a fragment of its pathway.

1. Biotin:CoA ligase (AMP-forming), EC 6.2.1.11, 6.3.4.10, 6.3.4.11
   BIOT + ATP => PPi + Biotinyl-5-AMP  (cytosol)
   Genes: QKH79197.1

2. Biotinyl-5'-AMP:apo-[carboxylase] ligase (AMP-forming), EC 6.3.4.10, 6.3.4.11, 6.3.4.15
   Biotinyl-5-AMP + Apo-[carboxylase] <=> Holo-[carboxylase] + AMP + H+  (cytosol)
   Genes: QKH79197.1

3. S-Adenosyl-L-methionine:8-amino-7-oxononanoate aminotransferase, EC 2.6.1.62
   8-Amino-7-oxononanoate + S-Adenosyl-L-methionine => 7-8-Diaminononanoate + S-Adenosyl-4-methylthio-2-oxobutanoate  (cytosol)

Subsystem: Biotin metabolism